Nucleotides in an organism or community that the file does not name
Subsystem of SRR9220394.asm1 (Gibbons-Lab/2021_microbiome_course_data), a genome-scale metabolic model of an organism or community that the file does not name. It holds 6 reactions and 4 genes.
The model file names no subsystems; reactions are grouped by the subsystem or pathway that their identifiers have in BiGG, VMH, KEGG or MetaCyc, so a group may be only a fragment of its pathway.

1. Adenylate kinase (d form) (ADKd)
   DAMP + DATP <=> 2 DADP  (cytosol)
   Genes: k141_1287_23

2. ADPglucose diphosphatase (ADPGLC), EC 3.6.1.13, 3.6.1.21, 3.6.1.9
   ADPglucose + H2O => AMP + D-Glucose 1-phosphate + 2 H+  (cytosol)
   Genes: k141_35_4

3. Adenylate kinase (CPK1)
   CMP + CTP <=> 2 CDP  (cytosol)
   Genes: k141_1287_23

4. Adenylate kinase (CYTK2_1)
   CTP + DCMP <=> CDP + DCDP  (cytosol)
   Genes: k141_1287_23

5. Nucleoside-diphosphate kinase (ATP dIDP) (NDPK10), EC 2.7.4.6
   ATP + DIDP; 2'-deoxyinosine-5'-diphosphate(3-) <=> ADP + DITP(4-)  (cytosol)
   Genes: k141_146_37

6. Sulfate adenylyltransferase (SADT), EC 2.7.7.4
   ATP + H+ + Sulfate => Adenosine 5'-phosphosulfate + Diphosphate  (cytosol)
   Genes: k141_175_109